Phenylalanine, tyrosine and tryptophan biosynthesis in Bacteroides sp. CAG:1076 (metagenomic species pangenome msp_0390)
Subsystem of Gut microbiome atlas model msp_0390, a genome-scale metabolic model of Bacteroides sp. CAG:1076 (metagenomic species pangenome msp_0390). It holds 18 reactions.
The model file names no subsystems; reactions are grouped by the subsystem or pathway that their identifiers have in BiGG, VMH, KEGG or MetaCyc, so a group may be only a fragment of its pathway.

- L-Serine + indol -> H2O + L-Tryptophan in the cytosol. L-Serine hydro-lyase (adding indoleglycerol-phosphate) (EC 4.2.1.20), no gene assigned.
- H+ + Pretyrosine -> H2O + CO2 + L-Phenylalanine in the cytosol. L-Arogenate hydro-lyase (decarboxylating) (EC 4.2.1.51, 4.2.1.91), no gene assigned.
- H2O + Phosphoenolpyruvate + D-Erythrose4-phosphate -> Phosphate + H+ + DAHP in the cytosol. Phosphoenolpyruvate:D-erythrose-4-phosphate (EC 2.5.1.54, 4.1.2.15), no gene assigned.
- DAHP -> Phosphate + H+ + 5-Dehydroquinate in the cytosol. 2-Dehydro-3-deoxy-D-arabino-heptonate 7-phosphate phosphate-lyase (EC 4.2.3.4, 4.6.1.3), no gene assigned.
- 5-Dehydroquinate -> H2O + 3-Dehydroshikimate in the cytosol. 3-Dehydroquinate hydro-lyase (EC 4.2.1.10), no gene assigned.
- NADP + Shikimate <-> NADPH + H+ + 3-Dehydroshikimate in the cytosol. Shikimate:NADP+ 5-oxidoreductase (EC 1.1.1.25, 1.1.1.282), no gene assigned.
- Glyceraldehyde3-phosphate + indol -> Indoleglycerol phosphate in the cytosol. (1S,2R)-1-C-(indol-3-yl)glycerol 3-phosphate (EC 4.1.2.8, 4.2.1.20), no gene assigned.
- ATP + Shikimate -> ADP + 3-phosphoshikimate in the cytosol. ATP:shikimate 3-phosphotransferase (EC 2.7.1.71), no gene assigned.
- Phosphoenolpyruvate + 3-phosphoshikimate <-> Phosphate + H+ + 5-O--1-Carboxyvinyl-3-phosphoshikimate in the cytosol. Phosphoenolpyruvate:3-phosphoshikimate (EC 2.5.1.19), no gene assigned.
- 5-O--1-Carboxyvinyl-3-phosphoshikimate -> Phosphate + H+ + Chorismate in the cytosol. 5-O-(1-Carboxyvinyl)-3-phosphoshikimate phosphate-lyase (EC 4.2.3.5), no gene assigned.
- NH3 + Chorismate -> H2O + Pyruvate + H+ + Anthranilate in the cytosol. Chorismate pyruvate-lyase (amino-accepting) (EC 4.1.3.27), no gene assigned.
- Anthranilate + PRPP -> PPi + N-5-phosphoribosyl-anthranilate in the cytosol. N-(5-Phospho-D-ribosyl)anthranilate:pyrophosphate (EC 2.4.2.18), no gene assigned.
- N-5-phosphoribosyl-anthranilate <-> 1-(2-carboxyphenylamino)-1-deoxyribulose 5-phosphate in the cytosol. N-(5-Phospho-beta-D-ribosyl)anthranilate ketol-isomerase (EC 5.3.1.24), no gene assigned.
- H+ + 1-(2-carboxyphenylamino)-1-deoxyribulose 5-phosphate -> H2O + CO2 + Indoleglycerol phosphate in the cytosol. 1-(2-Carboxyphenylamino)-1-deoxy-D-ribulose-5-phosphate (EC 4.1.1.48), no gene assigned.
- L-Glutamine + Chorismate -> Pyruvate + L-Glutamate + H+ + Anthranilate in the cytosol. Chorismate pyruvate-lyase (amino-accepting) (EC 4.1.3.27), no gene assigned.
- Chorismate -> Prephenate in the cytosol. Chorismate pyruvatemutase (EC 5.4.99.5), no gene assigned.
- H+ + Prephenate -> H2O + CO2 + Phenylpyruvate in the cytosol. Prephenate hydro-lyase (decarboxylating) (EC 4.2.1.51, 4.2.1.91), no gene assigned.
- NAD + Prephenate -> NADH + CO2 + p-hydroxyphenylpyruvate in the cytosol. Prephenate:NAD+ oxidoreductase(decarboxylating) (EC 1.3.1.12, 1.3.1.43, 1.3.1.52), no gene assigned.